Nucleotide interconversion in Salmonella enterica subsp enterica serovar Hadar str 2012K 0272
Subsystem of AGORA2 Salmonella enterica subsp enterica serovar Hadar str 2012K 0272, a genome-scale metabolic model of Salmonella enterica subsp enterica serovar Hadar str 2012K 0272, version 2.01. It holds 84 reactions and 70 genes.

1. 2,3-Cyclic UMP 3-nucleotidohydrolase, EC 3.1.4.16
   2,3-cyclic UMP(1-) + H2O -> 3-UMP(2-) + H+  (cytosol)
   Genes: L092_RS0104640 or WP_000589404.1 or L092_RS23705

2. 2,3-Cyclic CMP 3-nucleotidohydrolase, EC 3.1.4.16
   2,3-Cyclic CMP + H2O -> 3-cmp + H+  (cytosol)
   Genes: L092_RS23705 or WP_000589404.1 or L092_RS0104640

3. 2,3-Cyclic AMP 3-nucleotidohydrolase, EC 3.1.4.16
   2,3-Cyclic AMP + H2O -> 3-AMP(2-) + H+  (cytosol)
   Genes: WP_000589404.1 or L092_RS23705 or L092_RS0104640

4. 2,3-Cyclic GMP 3-nucleotidohydrolase, EC 3.1.4.16
   2,3-Cyclic GMP + H2O -> 3-GMP + H+  (cytosol)
   Genes: L092_RS0104640 or WP_000589404.1 or L092_RS23705

5. Adenylate Kinase, EC 2.7.4.3
   AMP + ATP <-> 2 ADP  (cytosol)
   Genes: 1328328.3.4703_17.peg

6. Adentylate Kinase (GTP), EC 2.7.4.10, 2.7.4.4
   AMP + GTP <-> ADP + GDP  (cytosol)
   Genes: 1328328.3.4703_17.peg

7. Adenylate Cyclase, EC 4.6.1.1
   ATP -> 3,5-cyclic AMP(1-) + Diphosphate  (cytosol)
   Genes: (WP_000281718.1 or L092_RS0108495 or L092_RS0119075) or (WP_000281718.1 or L092_RS0119075 or L092_RS0108495)

8. 3, 5-Cyclic-Nucleotide Phosphodiesterase, EC 3.1.4.17, 3.1.4.53
   3,5-cyclic AMP(1-) + H2O -> AMP + H+  (cytosol)
   Genes: L092_RS0118980

9. ADPribose Diphosphatase, EC 3.6.1.13
   ADPribose + H2O -> AMP + 2 H+ + alpha-D-Ribose 5-phosphate  (cytosol)
   Genes: L092_RS0118990

10. AMP nucleosidase, EC 3.2.2.4
   AMP + H2O -> Adenine + alpha-D-Ribose 5-phosphate  (cytosol)
   Genes: WP_000428197.1 or L092_RS0108220

11. Purine-Nucleoside Phosphorylase (Adenosine), EC 2.4.2.1
   Adenosine + phosphate <-> Adenine + alpha-D-Ribose 1-phosphate  (cytosol)
   Genes: L092_RS0101325 or L092_RS0116920 or (WP_000224864.1 or WP_001119742.1)

12. Purine-Nucleoside Phosphorylase (Xanthosine), EC 2.4.2.-, 2.4.2.1
   phosphate + xanthosine <-> alpha-D-Ribose 1-phosphate + Xanthine  (cytosol)
   Genes: L092_RS0101325 or L092_RS0116920 or (WP_000224864.1 or WP_001119742.1)

13. Ap4A hydrolase, EC 3.6.1.41
   P(1),P(4)-bis(5-adenosyl) tetraphosphate(4-) + H2O -> 2 ADP + 2 H+  (cytosol)
   Genes: L092_RS0120225

14. 3, 5-Bisphosphate Nucleotidase, EC 3.1.3.7, 3.1.3.97
   H2O + adenosine 3,5-bismonophosphate(4-) -> AMP + phosphate  (cytosol)
   Genes: L092_RS0104635

15. 3,5-Cyclic-nucleotide 5-nucleotidohydrolase
   3,5-Cyclic nucleotide + H2O <-> Nucleoside 5-phosphate  (cytosol)
   Genes: L092_RS0118980

16. ATPcytidine 5-Phosphotransferase, EC 2.7.1.213, 2.7.1.48
   ATP + Cytidine -> ADP + CMP + H+  (cytosol)
   Genes: L092_RS0107645 or WP_000132082.1 or (WP_000806785.1 or L092_RS0102330)

17. cytidine kinase (GTP), EC 2.7.1.213, 2.7.1.48
   Cytidine + GTP -> CMP + GDP + H+  (cytosol)
   Genes: L092_RS0107645 or WP_000132082.1 or (L092_RS0102330 or WP_000806785.1)

18. Cytidylate Kinase (CMP), EC 2.7.4.14, 2.7.4.25
   ATP + CMP <-> ADP + CDP  (cytosol)
   Genes: WP_000125007.1 or L092_RS0105970

19. adenylate kinase (CTP)
   AMP + CTP <-> ADP + CDP  (cytosol)
   Genes: 1328328.3.4703_17.peg

20. Nucleoside-Diphosphate Kinase (ATP:CDP), EC 2.7.4.6
   ATP + CDP <-> ADP + CTP  (cytosol)
   Genes: L092_RS0118065 or WP_000963846.1

21. dCTP deaminase, EC 3.5.4.13
   CTP + H2O + H+ -> Ammonium + UTP  (cytosol)
   Genes: L092_RS0107650 or WP_001234783.1

22. CTP Synthase (NH3), EC 6.3.4.2
   ATP + Ammonium + UTP -> ADP + CTP + 2 H+ + phosphate  (cytosol)
   Genes: L092_RS0102480 or (L092_RS0119500 or WP_000207653.1)

23. ribonucleoside-triphosphate reductase (CTP), EC 1.17.4.2
   CTP + Reduced thioredoxin -> dCTP + H2O + Oxidized thioredoxin  (cytosol)
   Genes: L092_RS0104395

24. adenylate kinase (dCTP)
   AMP + dCTP <-> ADP + dCDP  (cytosol)
   Genes: 1328328.3.4703_17.peg

25. Cytidylate Kinase (dCMP), EC 2.7.4.13, 2.7.4.14, 2.7.4.25
   ATP + dCMP <-> ADP + dCDP  (cytosol)
   Genes: L092_RS0105970 or WP_000125007.1

26. Nucleoside-Diphosphate Kinase (ATP:dCDP), EC 2.7.4.6
   ATP + dCDP <-> ADP + dCTP  (cytosol)
   Genes: L092_RS0118065 or WP_000963846.1

27. dCTP deaminase, EC 3.5.4.13
   dCTP + H2O + H+ -> dUTP + Ammonium  (cytosol)
   Genes: WP_001234783.1 or L092_RS0107650

28. adenylate kinase (dUTP)
   AMP + dUTP <-> ADP + dUDP  (cytosol)
   Genes: 1328328.3.4703_17.peg

29. Nucleoside-Diphosphate Kinase (ATP:dUDP), EC 2.7.4.6
   ATP + dUDP <-> ADP + dUTP  (cytosol)
   Genes: L092_RS0118065 or WP_000963846.1

30. ATP:dUMP Phosphotransferase, EC 3.2.1.18
   ATP + dUMP <-> ADP + dUDP  (cytosol)
   Genes: WP_000046966.1 or L092_RS0120860

31. UTPcytidine 5-phosphotransferase, EC 2.7.1.48
   Cytidine + UTP -> CMP + H+ + UDP  (cytosol)
   Genes: L092_RS0107645 or WP_000132082.1 or (L092_RS0102330 or WP_000806785.1)

32. Nucleoside-Diphosphate Kinase (ATP:UDP), EC 2.7.4.6
   ATP + UDP <-> ADP + UTP  (cytosol)
   Genes: 1328328.3.3640_16.peg

33. ribonucleoside-triphosphate reductase (UTP), EC 1.17.4.2
   Reduced thioredoxin + UTP -> dUTP + H2O + Oxidized thioredoxin  (cytosol)
   Genes: L092_RS0104395

34. Uridine triphosphate:AMP phosphotransferase, EC 2.7.4.10
   AMP + UTP <-> ADP + UDP  (cytosol)
   Genes: 1328328.3.4703_17.peg

35. Ribonucleoside-Diphosphate Reductase (CDP), EC 1.17.4.1
   CDP + Reduced thioredoxin -> dCDP + H2O + Oxidized thioredoxin  (cytosol)
   Genes: L092_RS0117745 or (L092_RS0103225 and L092_RS0103215 and L092_RS0103220) or L092_RS0117750

36. Deoxyguanylate Kinase (dGMP:ATP), EC 2.7.4.12, 2.7.4.13, 2.7.4.8
   ATP + dGMP <-> ADP + dGDP  (cytosol)
   Genes: (WP_000046966.1 or L092_RS0120860) or (WP_000046966.1 or L092_RS0120860)

37. adenylate kinase (dGTP)
   AMP + dGTP <-> ADP + dGDP  (cytosol)
   Genes: 1328328.3.4703_17.peg

38. Nucleoside-Diphosphate Kinase (ATP:dGDP), EC 2.7.4.6
   ATP + dGDP <-> ADP + dGTP  (cytosol)
   Genes: L092_RS0118065 or WP_000963846.1

39. Nucleoside triphosphate tripolyhydrolase, EC 3.1.5.1
   dGTP + H2O -> Deoxyguanosine + triphosphate(5-)  (cytosol)
   Genes: WP_000146450.1

40. adenylate kinase (Inorganic triphosphate), EC 2.7.4.3
   AMP + triphosphate(5-) <-> ADP + Diphosphate  (cytosol)
   Genes: L092_RS24745 or WP_001220237.1 or L092_RS0123235

41. Deoxyuridine Kinase (ATP:Deoxyuridine), EC 2.7.1.145, 2.7.1.21
   ATP + Deoxyuridine -> ADP + dUMP + H+  (cytosol)
   Genes: (L092_RS0107440 or WP_000068095.1) or WP_001173663.1

42. Thymidylate Synthase, EC 2.1.1.45
   dUMP + 5,10-Methylenetetrahydrofolate -> 7,8-Dihydrofolate + dTMP  (cytosol)
   Genes: 1328328.3.449_20.peg

43. DTMP Kinase, EC 2.7.4.12, 2.7.4.13, 2.7.4.9
   ATP + dTMP -> ADP + dTDP  (cytosol)
   Genes: WP_000535396.1 or L092_RS0109560

44. adenylate kinase (dTTP)
   AMP + dTTP <-> ADP + dTDP  (cytosol)
   Genes: 1328328.3.4703_17.peg

45. Nucleoside-Diphosphate Kinase (ATP:dTDP), EC 2.7.4.6
   ATP + dTDP <-> ADP + dTTP  (cytosol)
   Genes: L092_RS0118065 or WP_000963846.1

46. Deoxyuridine Phosphorylase, EC 2.4.2.1, 2.4.2.2, 2.4.2.3, 2.4.2.4
   Deoxyuridine + phosphate <-> 2-Deoxy-D-ribose 1-phosphate + uracil  (cytosol)
   Genes: L092_RS0101325 or (WP_001119742.1 or WP_000224864.1)

47. guanosine-5-triphosphate,3-diphosphate diphosphatase, EC 3.6.1.40
   Guanosine 3-diphosphate 5-triphosphate + H2O -> H+ + phosphate + Guanosine 3,5-bis(diphosphate)  (cytosol)
   Genes: WP_001089451.1 or L092_RS0108370

48. guanosine-3,5-bis(diphosphate) 3-diphosphatase, EC 3.1.7.2
   H2O + Guanosine 3,5-bis(diphosphate) -> GDP + Diphosphate  (cytosol)
   Genes: L092_RS0102435 or L092_RS0120850

49. Inosine hydrolase, EC 3.2.2.8
   H2O + Inosine -> Hypoxanthine + D-ribose  (cytosol)
   Genes: L092_RS0101745

50. Nucleoside-Diphosphate Kinase (ATP:GDP), EC 2.7.4.6
   ATP + GDP <-> ADP + GTP  (cytosol)
   Genes: L092_RS0118065 or WP_000963846.1

51. Nucleoside-Diphosphate Kinase (ATP:DIDP), EC 2.7.4.6
   ATP + dIDP <-> ADP + dITP(4-)  (cytosol)
   Genes: WP_000963846.1

52. ATP:nucleoside-phosphate phosphotransferase
   ATP + Nucleoside phosphate <-> ADP + Nucleoside diphosphate  (cytosol)
   Genes: L092_RS0120860 or WP_000046966.1

53. 5-Nucleotidase (dAMP), EC 3.1.3.5, 3.1.3.89
   dAMP(2-) + H2O -> 2-deoxyadenosine + phosphate  (cytosol)
   Genes: L092_RS0100565 or L092_RS0101650 or L092_RS0123205

54. Deoxyadenosine Deaminase, EC 3.5.4.4
   2-deoxyadenosine + H2O + H+ -> Deoxyinosine + Ammonium  (cytosol)
   Genes: L092_RS0105470 or WP_000565564.1

55. 5-Nucleotidase (AMP), EC 3.1.3.5
   AMP + H2O -> Adenosine + phosphate  (cytosol)
   Genes: L092_RS0123205 or L092_RS0101650 or L092_RS0100565

56. Adenosine Kinase, EC 2.7.1.20, 2.7.1.74
   Adenosine + ATP -> ADP + AMP + H+  (cytosol)
   Genes: L092_RS0115865 or WP_001270913.1

57. 5-Nucleotidase (dGMP), EC 3.1.3.5, 3.1.3.89
   dGMP + H2O -> Deoxyguanosine + phosphate  (cytosol)
   Genes: L092_RS0100565 or L092_RS0101650 or L092_RS0123205

58. 3, 5-Cyclic-Nucleotide Phosphodiesterase, EC 3.1.4.17, 3.1.4.35
   3,5-cyclic GMP(1-) + H2O -> GMP + H+  (cytosol)
   Genes: L092_RS0118980

59. Guanylate Kinase (GMP:ATP), EC 2.7.4.8
   ATP + GMP <-> ADP + GDP  (cytosol)
   Genes: (L092_RS0120860 or WP_000046966.1) or (L092_RS0120860 or WP_000046966.1)

60. guanylate kinase (GMPdATP), EC 2.7.4.8
   dATP + GMP <-> dADP + GDP  (cytosol)
   Genes: L092_RS0120860 or WP_000046966.1

61. adenylate kinase (dATP)
   AMP + dATP <-> ADP + dADP  (cytosol)
   Genes: 1328328.3.4703_17.peg

62. Nucleoside-Diphosphate Kinase (ATP:dADP), EC 2.7.4.6
   ATP + dADP <-> ADP + dATP  (cytosol)
   Genes: L092_RS0118065 or WP_000963846.1

63. ATP:AMP Phosphotransferase Ec:2.7.4.11
   ATP + dAMP(2-) <-> ADP + dADP  (cytosol)
   Genes: L092_RS0123235 or WP_001220237.1 or L092_RS24745

64. GMP Reductase, EC 1.7.1.7
   GMP + 2 H+ + NADPH -> IMP + NADP+ + Ammonium  (cytosol)
   Genes: 1328328.3.3179.peg

65. Adenylosuccinate Synthase, EC 6.3.4.4
   L-aspartate + GTP + IMP -> N6-(1,2-Dicarboxyethyl)-AMP + GDP + 2 H+ + phosphate  (cytosol)
   Genes: 1328328.3.994.peg

66. IMP Dehydrogenase, EC 1.1.1.205
   H2O + IMP + NAD+ -> H+ + NADH + Xanthosine 5-phosphate  (cytosol)
   Genes: 1328328.3.3320_19.peg

67. GMP Synthase, EC 6.3.5.2
   ATP + L-glutamine + H2O + Xanthosine 5-phosphate -> AMP + L-glutamate + GMP + 2 H+ + Diphosphate  (cytosol)
   Genes: 1328328.3.3319_17.peg

68. 5-Nucleotidase (GMP), EC 3.1.3.5
   GMP + H2O -> Guanosine + phosphate  (cytosol)
   Genes: L092_RS0123205 or L092_RS0101650 or L092_RS0100565

69. Guanosine ribohydrolase, EC 3.2.2.1
   Guanosine + H2O -> Guanine + D-ribose  (cytosol)
   Genes: L092_RS0101745

70. guanosine kinase, EC 2.7.1.73
   ATP + Guanosine -> ADP + GMP + H+  (cytosol)
   Genes: L092_RS0123220

71. Guanosine Aminohydrolase, EC 3.5.4.15
   Guanosine + H2O + H+ <-> Ammonium + xanthosine  (cytosol)
   Genes: L092_RS0107875

72. Xanthosine hydrolase, EC 3.2.2.8
   H2O + xanthosine -> D-ribose + Xanthine  (cytosol)
   Genes: L092_RS0101745

73. 5-Nucleotidase (XMP), EC 3.1.3.5
   H2O + Xanthosine 5-phosphate -> phosphate + xanthosine  (cytosol)
   Genes: L092_RS0100565 or L092_RS0101650 or L092_RS0123205

74. Ribonucleoside-Diphosphate Reductase (ADP), EC 1.17.4.1
   ADP + Reduced thioredoxin -> dADP + H2O + Oxidized thioredoxin  (cytosol)
   Genes: L092_RS0117745 or (L092_RS0103225 and L092_RS0103215 and L092_RS0103220) or L092_RS0117750

75. Ribonucleoside-Diphosphate Reductase (GDP), EC 1.17.4.1
   GDP + Reduced thioredoxin -> dGDP + H2O + Oxidized thioredoxin  (cytosol)
   Genes: L092_RS0117745 or (L092_RS0103225 and L092_RS0103215 and L092_RS0103220) or L092_RS0117750

76. Ribonucleoside-Diphosphate Reductase (UDP), EC 1.17.4.1
   Reduced thioredoxin + UDP -> dUDP + H2O + Oxidized thioredoxin  (cytosol)
   Genes: L092_RS0117745 or (L092_RS0103220 and L092_RS0103225 and L092_RS0103215) or L092_RS0117750

77. ribonucleoside-triphosphate reductase (ATP), EC 1.17.4.2
   ATP + Reduced thioredoxin -> dATP + H2O + Oxidized thioredoxin  (cytosol)
   Genes: L092_RS0104395

78. ribonucleoside-triphosphate reductase (GTP), EC 1.17.4.2
   GTP + Reduced thioredoxin -> dGTP + H2O + Oxidized thioredoxin  (cytosol)
   Genes: L092_RS0104395

79. Sulfate Adenylyltransferase, EC 2.7.7.4
   ATP + H+ + sulfate -> 5-adenylyl sulfate(2-) + Diphosphate  (cytosol)
   Genes: 1328328.3.533_10.peg or 1328328.3.534_9.peg

80. Adenylyl-Sulfate Kinase, EC 2.7.1.25
   5-adenylyl sulfate(2-) + ATP -> ADP + H+ + Phosphoadenosine phosphosulfate  (cytosol)
   Genes: 1328328.3.535.peg

81. Thymidine Kinase (ATP:Thymidine), EC 2.7.1.145, 2.7.1.21
   ATP + Thymidine -> ADP + dTMP + H+  (cytosol)
   Genes: (L092_RS0107440 or WP_000068095.1) or WP_001173663.1

82. UMP Kinase, EC 2.7.4.14, 2.7.4.22, 2.7.4.4
   ATP + UMP <-> ADP + UDP  (cytosol)
   Genes: (L092_RS0123235 or L092_RS24745 or WP_001220237.1) or (L092_RS0120860 or WP_000046966.1)

83. ITPcytidine 5-phosphotransferase, EC 2.7.4.14
   Cytidine + ITP(3-) -> CMP + H+ + IDP(3-)  (cytosol)
   Genes: (L092_RS0105970 or WP_000125007.1) or (L092_RS0102330 or WP_000806785.1)

84. Nucleoside-Diphosphate Kinase (ATP:IDP), EC 2.7.4.6
   ATP + IDP(3-) <-> ADP + ITP(3-)  (cytosol)
   Genes: L092_RS0118065 or WP_000963846.1

Genes: L092_RS0104640, WP_000589404.1, L092_RS23705, 1328328.3.4703_17.peg, L092_RS24745, WP_001220237.1, L092_RS0123235, WP_000281718.1, L092_RS0108495, L092_RS0119075, L092_RS0115865, WP_001270913.1, L092_RS0118990, 1328328.3.535.peg, 1328328.3.994.peg, WP_000428197.1, L092_RS0108220, L092_RS0120225, L092_RS0104635, L092_RS0118980, L092_RS0102480, L092_RS0119500, WP_000207653.1, L092_RS0107645, WP_000132082.1, WP_000806785.1, L092_RS0102330, L092_RS0105970, WP_000125007.1, L092_RS0105470, WP_000565564.1, WP_001234783.1, L092_RS0107650, WP_000046966.1, L092_RS0120860, WP_000535396.1, L092_RS0109560, L092_RS0107440, WP_000068095.1, WP_001173663.1, L092_RS0101325, WP_001119742.1, WP_000224864.1, 1328328.3.3179.peg, 1328328.3.3319_17.peg, L092_RS0101745, L092_RS0123220, WP_001089451.1, L092_RS0108370, 1328328.3.3320_19.peg, L092_RS0118065, WP_000963846.1, 1328328.3.3640_16.peg, L092_RS0100565, L092_RS0101650, L092_RS0123205, WP_000146450.1, L092_RS0102435, L092_RS0120850, L092_RS0116920, L092_RS0117745, L092_RS0103225, L092_RS0103215, L092_RS0103220, L092_RS0117750, L092_RS0104395, 1328328.3.533_10.peg, 1328328.3.534_9.peg, 1328328.3.449_20.peg, L092_RS0107875